Phenylalanine metabolism in Limosilactobacillus fermentum
Subsystem of Lactobacillus fermentum strain RI-508 (Tjmoutinho/Lactobacillus), a genome-scale metabolic model of Limosilactobacillus fermentum. It holds 4 reactions and 5 genes.
The model file names no subsystems; reactions are grouped by the subsystem or pathway that their identifiers have in BiGG, VMH, KEGG or MetaCyc, so a group may be only a fragment of its pathway.

- H2O + H+ + 2-Phenylacetamide <=> NH3 + PACT in the cytosol. 2-phenylacetamide amidohydrolase (EC 3.5.1.4), encoded by 1613_._128_._peg_._145.
- NAD + CoA + Acetaldehyde <=> NADH + Acetyl-CoA + H+ in the cytosol. acetaldehyde:NAD+ oxidoreductase (CoA-acetylating) (EC 1.2.1.10), encoded by 1613_._128_._peg_._76.
- NAD + 4 H+ + (3S)-3-Hydroxyadipyl-CoA <=> NADH + 3-Oxoadipyl-CoA in the cytosol. (S)-3-hydroxyacyl-CoA:NAD+ oxidoreductase (EC 1.1.1.157, 1.1.1.35), encoded by 1613_._128_._peg_._1509 or 1613_._128_._peg_._1509.
- 2-Oxoglutarate + L-Phenylalanine <=> L-Glutamate + Phenylpyruvate in the cytosol. L-Phenylalanine:2-oxoglutarate aminotransferase (EC 2.6.1.1, 2.6.1.5, 2.6.1.57), encoded by 1613_._128_._peg_._230 or 1613_._128_._peg_._1530.

Genes: 1613_._128_._peg_._145, 1613_._128_._peg_._76, 1613_._128_._peg_._1509, 1613_._128_._peg_._230, 1613_._128_._peg_._1530